Glycerophospholipid metabolism in Helicobacter pylori R32b (part 2 of 2)
Subsystem of AGORA2 Helicobacter pylori R32b, a genome-scale metabolic model of Helicobacter pylori R32b, version 2.01. It holds 143 reactions and 31 genes.
Reactions are grouped by the subsystem they have in other AGORA2 strains.

- 1-anteisopentadecanoyl-sn-glycerol 3-phosphate (12-methyl-tetradecanoyl, anteiso-C15) + fa4coa,Anteiso-C15:0 CoA Anteisopentadecanoyl-CoA → CoA + H+ + 1,2-dianteisopentadecanoyl-sn-glycerol 3-phosphate (12-methyl-tetradecanoyl, anteiso-C15) in the cytoplasm. anteisopentadecanoyl-1-acylglycerol-3-phosphate O-acyltransferase (EC 2.3.1.51), encoded by WP_000841222.1 or OUG_RS09815. MetaNetX MNXR28675.
- CTP + H+ + 1,2-dianteisopentadecanoyl-sn-glycerol 3-phosphate (12-methyl-tetradecanoyl, anteiso-C15) → CDP-1,2-dianteisopentadecanoylglycerol (12-methyl-tetradecanoyl, anteiso-C15) + Diphosphate in the cytoplasm. anteisopentadecanoyl-phosphatidate cytidylyltransferase (EC 2.7.7.41), encoded by OUG_RS06600 or WP_000656881.1. MetaNetX MNXR80505.
- CDP-1,2-dianteisopentadecanoylglycerol (12-methyl-tetradecanoyl, anteiso-C15) + Glycerol 3-phosphate → CMP + H+ + Phosphatidylglycerophosphate (12-methyl-tetradecanoyl, anteiso-C15) in the cytoplasm. anteisopentadecanoyl-CDPdiacylglycerolsn-glycerol-3-phosphate 3-phosphatidyltransferase (EC 2.7.8.5), encoded by WP_001912538.1 or OUG_RS05545. MetaNetX MNXR28720.
- H2O + Phosphatidylglycerophosphate (12-methyl-tetradecanoyl, anteiso-C15) → Phosphatidylglycerol (12-methyl-tetradecanoyl, anteiso-C15) + phosphate in the cytoplasm. anteisopentadecanoyl-Phosphatidylglycerophosphate phosphohydrolase (EC 3.1.3.27), encoded by WP_000357327.1 or OUG_RS04660. MetaNetX MNXR28726.
- CDP-1,2-dianteisopentadecanoylglycerol (12-methyl-tetradecanoyl, anteiso-C15) + L-serine → CMP + H+ + Phosphatidylserine (12-methyl-tetradecanoyl, anteiso-C15) in the cytoplasm. anteisopentadecanoyl-CDPdiacylglycerol-serine O-phosphatidyltransferase (EC 2.7.8.8), encoded by WP_001122199.1 or OUG_RS05820. MetaNetX MNXR28687.
- H+ + Phosphatidylserine (12-methyl-tetradecanoyl, anteiso-C15) → CO2 + Phosphatidylethanolamine (12-methyl-tetradecanoyl, anteiso-C15) in the cytoplasm. anteisopentadecanoyl-phosphatidylserine decarboxylase (EC 4.1.1.65), encoded by WP_000226169.1. MetaNetX MNXR28693.
- fa12coa,Anteiso-C17:0 CoA Anteisoheptadecanoyl-CoA + Glycerol 3-phosphate → 1-anteisoheptadecanoyl-sn-glycerol 3-phosphate (14-methyl-hexadecanoyl, anteiso-C17) + CoA in the cytoplasm. anteisoheptadecanoyl-glycerol-3-phosphate O-acyltransferase (EC 2.3.1.15), encoded by WP_001912332.1 or (OUG_RS02690 and OUG_RS06665). MetaNetX MNXR28663.
- 1-anteisoheptadecanoyl-sn-glycerol 3-phosphate (14-methyl-hexadecanoyl, anteiso-C17) + fa12coa,Anteiso-C17:0 CoA Anteisoheptadecanoyl-CoA → CoA + 1,2-dianteisoheptadecanoyl-sn-glycerol 3-phosphate (14-methyl-hexadecanoyl, anteiso-C17) in the cytoplasm. anteisoheptadecanoyl-1-acylglycerol-3-phosphate O-acyltransferase (EC 2.3.1.51), encoded by WP_000841222.1 or OUG_RS09815. MetaNetX MNXR28671.
- CTP + H+ + 1,2-dianteisoheptadecanoyl-sn-glycerol 3-phosphate (14-methyl-hexadecanoyl, anteiso-C17) → CDP-1,2-dianteisoheptadecanoylglycerol (14-methyl-hexadecanoyl, anteiso-C17) + Diphosphate in the cytoplasm. anteisoheptadecanoyl-phosphatidate cytidylyltransferase (EC 2.7.7.41), encoded by WP_000656881.1 or OUG_RS06600. MetaNetX MNXR80502.
- CDP-1,2-dianteisoheptadecanoylglycerol (14-methyl-hexadecanoyl, anteiso-C17) + Glycerol 3-phosphate → CMP + H+ + Phosphatidylglycerophosphate (14-methyl-hexadecanoyl, anteiso-C17) in the cytoplasm. anteisoheptadecanoyl-CDPdiacylglycerolsn-glycerol-3-phosphate 3-phosphatidyltransferase (EC 2.7.8.5), encoded by OUG_RS05545 or WP_001912538.1. MetaNetX MNXR28717.
- H2O + Phosphatidylglycerophosphate (14-methyl-hexadecanoyl, anteiso-C17) → Phosphatidylglycerol (14-methyl-hexadecanoyl, anteiso-C17) + phosphate in the cytoplasm. anteisoheptadecanoyl-Phosphatidylglycerophosphate phosphohydrolase (EC 3.1.3.27), encoded by OUG_RS04660 or WP_000357327.1. MetaNetX MNXR28723.
- CDP-1,2-dianteisoheptadecanoylglycerol (14-methyl-hexadecanoyl, anteiso-C17) + L-serine → CMP + H+ + Phosphatidylserine (14-methyl-hexadecanoyl, anteiso-C17) in the cytoplasm. anteisoheptadecanoyl-CDPdiacylglycerol-serine O-phosphatidyltransferase (EC 2.7.8.8), encoded by OUG_RS05820 or WP_001122199.1. MetaNetX MNXR28684.
- H+ + Phosphatidylserine (14-methyl-hexadecanoyl, anteiso-C17) → CO2 + Phosphatidylethanolamine (14-methyl-hexadecanoyl, anteiso-C17) in the cytoplasm. anteisoheptadecanoyl-phosphatidylserine decarboxylase (EC 4.1.1.65), encoded by WP_000226169.1. MetaNetX MNXR28690.
- Glycerol 3-phosphate + H+ + fa1coa,Iso-C14:0 CoA Isotetradecanoyl-CoA → 1-isotetradecanoyl-sn-glycerol 3-phosphate (12-methyl-tridecanoyl, iso-C14) + CoA in the cytoplasm. isotetradecanoyl-glycerol-3-phosphate O-acyltransferase (EC 2.3.1.15), encoded by WP_001912332.1 or (OUG_RS02690 and OUG_RS06665). MetaNetX MNXR28664.
- 1-isotetradecanoyl-sn-glycerol 3-phosphate (12-methyl-tridecanoyl, iso-C14) + fa1coa,Iso-C14:0 CoA Isotetradecanoyl-CoA → CoA + H+ + 1,2-diisotetradecanoyl-sn-glycerol 3-phosphate (12-methyl-tridecanoyl, iso-C14) in the cytoplasm. isotetradecanoyl-1-acylglycerol-3-phosphate O-acyltransferase (EC 2.3.1.51), encoded by OUG_RS09815 or WP_000841222.1. MetaNetX MNXR28673.
- CTP + H+ + 1,2-diisotetradecanoyl-sn-glycerol 3-phosphate (12-methyl-tridecanoyl, iso-C14) → CDP-1,2-diisotetradecanoylglycerol (12-methyl-tridecanoyl, iso-C14) + Diphosphate in the cytoplasm. isotetradecanoyl-phosphatidate cytidylyltransferase (EC 2.7.7.41), encoded by OUG_RS06600 or WP_000656881.1. MetaNetX MNXR80503.
- CDP-1,2-diisotetradecanoylglycerol (12-methyl-tridecanoyl, iso-C14) + Glycerol 3-phosphate → CMP + H+ + Phosphatidylglycerophosphate (12-methyltridecanoyl, iso-C14) in the cytoplasm. isotetradecanoyl-CDPdiacylglycerolsn-glycerol-3-phosphate 3-phosphatidyltransferase (EC 2.7.8.5), encoded by WP_001912538.1 or OUG_RS05545. MetaNetX MNXR28718.
- H2O + Phosphatidylglycerophosphate (12-methyltridecanoyl, iso-C14) → Phosphatidylglycerol (12-methyltridecanoyl, iso-C14) + phosphate in the cytoplasm. isotetradecanoyl-Phosphatidylglycerophosphate phosphohydrolase (EC 3.1.3.27), encoded by OUG_RS04660 or WP_000357327.1. MetaNetX MNXR28724.
- CDP-1,2-diisotetradecanoylglycerol (12-methyl-tridecanoyl, iso-C14) + L-serine → CMP + H+ + Phosphatidylserine (12-methyl-tridecanoyl, iso-C14) in the cytoplasm. isotetradecanoyl-CDPdiacylglycerol-serine O-phosphatidyltransferase (EC 2.7.8.8), encoded by OUG_RS05820 or WP_001122199.1. MetaNetX MNXR28685.
- H+ + Phosphatidylserine (12-methyl-tridecanoyl, iso-C14) → CO2 + Phosphatidylethanolamine (12-methyl-tridecanoyl, iso-C14) in the cytoplasm. isotetradecanoyl-phosphatidylserine decarboxylase (EC 4.1.1.65), encoded by WP_000226169.1. MetaNetX MNXR28691.
- Glycerol 3-phosphate + H+ + fa3coa,Iso-C15:0 CoA Isopentadecanoyl-CoA → 1-isopentadecanoyl-sn-glycerol 3-phosphate (13-methyl-tetradecanoyl, iso-C15) + CoA in the cytoplasm. isopentadecanoyl-glycerol-3-phosphate O-acyltransferase (EC 2.3.1.15), encoded by WP_001912332.1 or (OUG_RS06665 and OUG_RS02690). MetaNetX MNXR28665.
- 1-isopentadecanoyl-sn-glycerol 3-phosphate (13-methyl-tetradecanoyl, iso-C15) + fa3coa,Iso-C15:0 CoA Isopentadecanoyl-CoA → CoA + H+ + 1,2-diisopentadecanoyl-sn-glycerol 3-phosphate (13-methyl-tetradecanoyl, iso-C15) in the cytoplasm. isopentadecanoyl-1-acylglycerol-3-phosphate O-acyltransferase (EC 2.3.1.51), encoded by OUG_RS09815 or WP_000841222.1. MetaNetX MNXR28674.
- CTP + H+ + 1,2-diisopentadecanoyl-sn-glycerol 3-phosphate (13-methyl-tetradecanoyl, iso-C15) → CDP-1,2-diisopentadecanoylglycerol (13-methyl-tetradecanoyl, iso-C15) + Diphosphate in the cytoplasm. isopentadecanoyl-phosphatidate cytidylyltransferase (EC 2.7.7.41), encoded by WP_000656881.1 or OUG_RS06600. MetaNetX MNXR80504.
- CDP-1,2-diisopentadecanoylglycerol (13-methyl-tetradecanoyl, iso-C15) + Glycerol 3-phosphate → CMP + H+ + Phosphatidylglycerophosphate (13-methyltetradecanoyl, iso-C15) in the cytoplasm. isopentadecanoyl-CDPdiacylglycerolsn-glycerol-3-phosphate 3-phosphatidyltransferase (EC 2.7.8.5), encoded by OUG_RS05545 or WP_001912538.1. MetaNetX MNXR28719.
- H2O + Phosphatidylglycerophosphate (13-methyltetradecanoyl, iso-C15) → Phosphatidylglycerol (13-methyltetradecanoyl, iso-C15) + phosphate in the cytoplasm. isopentadecanoyl-Phosphatidylglycerophosphate phosphohydrolase (EC 3.1.3.27), encoded by OUG_RS04660 or WP_000357327.1. MetaNetX MNXR28725.
- CDP-1,2-diisopentadecanoylglycerol (13-methyl-tetradecanoyl, iso-C15) + L-serine → CMP + H+ + Phosphatidylserine (13-methyl-tetradecanoyl, iso-C15) in the cytoplasm. isopentadecanoyl-CDPdiacylglycerol-serine O-phosphatidyltransferase (EC 2.7.8.8), encoded by OUG_RS05820 or WP_001122199.1. MetaNetX MNXR28686.
- H+ + Phosphatidylserine (13-methyl-tetradecanoyl, iso-C15) → CO2 + Phosphatidylethanolamine (13-methyl-tetradecanoyl, iso-C15) in the cytoplasm. isopentadecanoyl-phosphatidylserine decarboxylase (EC 4.1.1.65), encoded by WP_000226169.1. MetaNetX MNXR28692.
- Glycerol 3-phosphate + H+ + fa6coa,Iso-C16:0 CoA Isohexadecanoyl-CoA → 1-isohexadecanoyl-sn-glycerol 3-phosphate (14-methyl-pentadecanoyl, iso-C16) + CoA in the cytoplasm. isohexadecanoyl-glycerol-3-phosphate O-acyltransferase (EC 2.3.1.15), encoded by WP_001912332.1 or (OUG_RS06665 and OUG_RS02690). MetaNetX MNXR28667.
- 1-isohexadecanoyl-sn-glycerol 3-phosphate (14-methyl-pentadecanoyl, iso-C16) + fa6coa,Iso-C16:0 CoA Isohexadecanoyl-CoA → CoA + H+ + 1,2-diisohexadecanoyl-sn-glycerol 3-phosphate (14-methyl-pentadecanoyl, iso-C16) in the cytoplasm. isohexadecanoyl-1-acylglycerol-3-phosphate O-acyltransferase (EC 2.3.1.51), encoded by OUG_RS09815 or WP_000841222.1. MetaNetX MNXR28676.
- CTP + H+ + 1,2-diisohexadecanoyl-sn-glycerol 3-phosphate (14-methyl-pentadecanoyl, iso-C16) → CDP-1,2-diisohexadecanoylglycerol (14-methyl-pentadecanoyl, iso-C16) + Diphosphate in the cytoplasm. isohexadecanoyl-phosphatidate cytidylyltransferase (EC 2.7.7.41), encoded by WP_000656881.1 or OUG_RS06600. MetaNetX MNXR80506.
- CDP-1,2-diisohexadecanoylglycerol (14-methyl-pentadecanoyl, iso-C16) + Glycerol 3-phosphate → CMP + H+ + Phosphatidylglycerophosphate (14-methylpentadecanoyl, iso-C16) in the cytoplasm. isohexadecanoyl-CDPdiacylglycerolsn-glycerol-3-phosphate 3-phosphatidyltransferase (EC 2.7.8.5), encoded by WP_001912538.1 or OUG_RS05545. MetaNetX MNXR28721.
- H2O + Phosphatidylglycerophosphate (14-methylpentadecanoyl, iso-C16) → Phosphatidylglycerol (14-methylpentadecanoyl, iso-C16) + phosphate in the cytoplasm. isohexadecanoyl-Phosphatidylglycerophosphate phosphohydrolase (EC 3.1.3.27), encoded by OUG_RS04660 or WP_000357327.1. MetaNetX MNXR28727.
- CDP-1,2-diisohexadecanoylglycerol (14-methyl-pentadecanoyl, iso-C16) + L-serine → CMP + H+ + Phosphatidylserine (14-methyl-pentadecanoyl, iso-C16) in the cytoplasm. isohexadecanoyl-CDPdiacylglycerol-serine O-phosphatidyltransferase (EC 2.7.8.8), encoded by OUG_RS05820 or WP_001122199.1. MetaNetX MNXR28688.
- H+ + Phosphatidylserine (14-methyl-pentadecanoyl, iso-C16) → CO2 + Phosphatidylethanolamine (14-methyl-pentadecanoyl, iso-C16) in the cytoplasm. isohexadecanoyl-phosphatidylserine decarboxylase (EC 4.1.1.65), encoded by WP_000226169.1. MetaNetX MNXR28694.
- Glycerol 3-phosphate + fa11coa, Iso-C17:0 CoA Isoheptadecanoyl-CoA → 1-isoheptadecanoyl-sn-glycerol 3-phosphate (15-methyl-hexadecanoyl, iso-C17) + CoA in the cytoplasm. isoheptadecanoyl-glycerol-3-phosphate O-acyltransferase (EC 2.3.1.15), encoded by WP_001912332.1 or (OUG_RS02690 and OUG_RS06665). MetaNetX MNXR28662.
- 1-isoheptadecanoyl-sn-glycerol 3-phosphate (15-methyl-hexadecanoyl, iso-C17) + fa11coa, Iso-C17:0 CoA Isoheptadecanoyl-CoA → CoA + 1,2-diisoheptadecanoyl-sn-glycerol 3-phosphate (15-methyl-hexadecanoyl, iso-C17) in the cytoplasm. isoheptadecanoyl-1-acylglycerol-3-phosphate O-acyltransferase (EC 2.3.1.51), encoded by WP_000841222.1 or OUG_RS09815. MetaNetX MNXR28672.
- CTP + H+ + 1,2-diisoheptadecanoyl-sn-glycerol 3-phosphate (15-methyl-hexadecanoyl, iso-C17) → CDP-1,2-diisoheptadecanoylglycerol (15-methyl-hexadecanoyl, iso-C17) + Diphosphate in the cytoplasm. isoheptadecanoyl-phosphatidate cytidylyltransferase (EC 2.7.7.41), encoded by WP_000656881.1 or OUG_RS06600. MetaNetX MNXR80501.
- CDP-1,2-diisoheptadecanoylglycerol (15-methyl-hexadecanoyl, iso-C17) + Glycerol 3-phosphate → CMP + H+ + Phosphatidylglycerophosphate (15-methyl-hexadecanoyl, iso-C17) in the cytoplasm. isoheptadecanoyl-CDPdiacylglycerolsn-glycerol-3-phosphate 3-phosphatidyltransferase (EC 2.7.8.5), encoded by OUG_RS05545 or WP_001912538.1. MetaNetX MNXR28716.
- H2O + Phosphatidylglycerophosphate (15-methyl-hexadecanoyl, iso-C17) → Phosphatidylglycerol (15-methyl-hexadecanoyl, iso-C17) + phosphate in the cytoplasm. isoheptadecanoyl-Phosphatidylglycerophosphate phosphohydrolase (EC 3.1.3.27), encoded by WP_000357327.1 or OUG_RS04660. MetaNetX MNXR28722.
- CDP-1,2-diisoheptadecanoylglycerol (15-methyl-hexadecanoyl, iso-C17) + L-serine → CMP + H+ + Phosphatidylserine (15-methyl-hexadecanoyl, iso-C17) in the cytoplasm. isoheptadecanoyl-CDPdiacylglycerol-serine O-phosphatidyltransferase (EC 2.7.8.8), encoded by OUG_RS05820 or WP_001122199.1. MetaNetX MNXR28683.
- H+ + Phosphatidylserine (15-methyl-hexadecanoyl, iso-C17) → CO2 + Phosphatidylethanolamine (15-methyl-hexadecanoyl, iso-C17) in the cytoplasm. isoheptadecanoyl-phosphatidylserine decarboxylase (EC 4.1.1.65), encoded by WP_000226169.1. MetaNetX MNXR28689.
- Glycerol 3-phosphate + NAD+ ⇌ Dihydroxyacetone phosphate + H+ + NADH in the cytoplasm. Glycerol-3-Phosphate Dehydrogenase (NAD) (EC 1.1.1.94), encoded by OUG_RS08320 or OUG_RS08320. MetaNetX MNXR2438.
- Glycerol 3-phosphate + NADP+ → Dihydroxyacetone phosphate + H+ + NADPH in the cytoplasm. glycerol-3-phosphate dehydrogenase (NADP) (EC 1.1.1.94), encoded by OUG_RS08320 or OUG_RS08320. Rhea 11099; KEGG R00844; MetaNetX MNXR99877.
- CDP-1,2-dioctadecanoylglycerol + L-serine → CMP + H+ + phosphatidylserine (dioctadecanoyl, n-C18:0) in the cytoplasm. Phosphatidylserine syntase (n-C18:0) (EC 2.7.8.8), encoded by WP_001122199.1 or OUG_RS05820. MetaNetX MNXR69817.
- H+ + phosphatidylserine (dioctadecanoyl, n-C18:0) → CO2 + phosphatidylethanolamine (dioctadecanoyl, n-C18:0) in the cytoplasm. Phosphatidylserine decarboxylase (n-C18:0) (EC 4.1.1.65), encoded by WP_000226169.1. MetaNetX MNXR69806.
- N-Acyl-L-amino acid + H2O ⇌ R total + H+ + L-2-Amino acid in the cytoplasm. N-Acyl-L-amino-acid amidohydrolase, encoded by WP_000339188.1.
- ATP + CoA + Pimelate → AMP + Pimeloyl-CoA + Diphosphate in the cytoplasm. 6-carboxyhexanoate-CoA ligase (EC 6.2.1.14), no gene assigned. MetaNetX MNXR1141.
- Choline + NADP+ ⇌ betaine aldehyde + H+ + NADPH in the cytoplasm. Choline dehydrogenase (NADP), encoded by OUG_RS07475.
- 1,2-Diacyl-sn-glycerol (didodecanoyl, n-C12:0) + ATP → ADP + H+ + 1,2-didodecanoyl-sn-glycerol 3-phosphate in the cytoplasm. diacylglycerol kinase (n-C12:0) (EC 2.7.1.107), encoded by OUG_RS04490 or WP_001279260.1. MetaNetX MNXR94179.
- 1,2-Diacyl-sn-glycerol (ditetradecanoyl, n-C14:0) + ATP → ADP + H+ + 1,2-ditetradecanoyl-sn-glycerol 3-phosphate in the cytoplasm. diacylglycerol kinase (n-C14:0) (EC 2.7.1.107), encoded by OUG_RS04490 or WP_001279260.1. MetaNetX MNXR94180.
- 1,2-Diacyl-sn-glycerol (ditetradec-7-enoyl, n-C14:1) + ATP → ADP + H+ + 1,2-ditetradec-7-enoyl-sn-glycerol 3-phosphate in the cytoplasm. diacylglycerol kinase (n-C14:1) (EC 2.7.1.107), encoded by WP_001279260.1 or OUG_RS04490. MetaNetX MNXR94181.
- 1,2-Diacyl-sn-glycerol (dihexadecanoyl, n-C16:0) + ATP → ADP + H+ + 1,2-dihexadecanoyl-sn-glycerol 3-phosphate in the cytoplasm. diacylglycerol kinase (n-C16:0) (EC 2.7.1.107), encoded by WP_001279260.1 or OUG_RS04490. MetaNetX MNXR82117.
- 1,2-Diacyl-sn-glycerol (dihexadec-9-enoyl, n-C16:1) + ATP → ADP + H+ + 1,2-dihexadec-9-enoyl-sn-glycerol 3-phosphate in the cytoplasm. diacylglycerol kinase (n-C16:1) (EC 2.7.1.107), encoded by WP_001279260.1 or OUG_RS04490. MetaNetX MNXR94182.
- 1,2-Diacyl-sn-glycerol (dioctadecanoyl, n-C18:0) + ATP → ADP + H+ + 1,2-dioctadecanoyl-sn-glycerol 3-phosphate in the cytoplasm. diacylglycerol kinase (n-C18:0) (EC 2.7.1.107), encoded by OUG_RS04490 or WP_001279260.1. MetaNetX MNXR94183.
- 1,2-Diacyl-sn-glycerol (dioctadec-11-enoyl, n-C18:1) + ATP → ADP + H+ + 1,2-dioctadec-11-enoyl-sn-glycerol 3-phosphate in the cytoplasm. diacylglycerol kinase (n-C18:1) (EC 2.7.1.107), encoded by OUG_RS04490 or WP_001279260.1. MetaNetX MNXR94184.
- (2-Aminoethyl)phosphonate + CTP + H+ → CMP-2-aminoethylphosphonate + Diphosphate in the cytoplasm. Ethanolamine-Phosphate Cytidylyltransferase (EC 2.7.7.14), encoded by OUG_RS09760.
- cholesterol + Phosphatidylcholine → lysophosphatidylcholine + cholesterol ester in the cytoplasm. Phosphatidylcholine:Sterol O-Acyltransferase (EC 2.3.1.43), encoded by WP_000491845.1 or OUG_RS04040. Rhea 21207; KEGG R02114.
- 2-Acyl-Sn-Glycero-3-Phosphocholine ⇌ lysophosphatidylcholine in the cytoplasm. Lysolecithin 2,3-acylmutase, encoded by WP_000688466.1 or OUG_RS09470 or OUG_RS07275.
- 1,2-Dianteisoheptadecanoyl-sn-glycerol + ATP → ADP + H+ + 1,2-dianteisoheptadecanoyl-sn-glycerol 3-phosphate (14-methyl-hexadecanoyl, anteiso-C17) in the cytoplasm. anteisoheptadecanoyl-Diacylglycerol kinase (EC 2.7.1.107), encoded by OUG_RS04490 or WP_001279260.1. MetaNetX MNXR28711.
- 1,2-Dianteisopentadecanoyl-sn-glycerol + ATP → ADP + H+ + 1,2-dianteisopentadecanoyl-sn-glycerol 3-phosphate (12-methyl-tetradecanoyl, anteiso-C15) in the cytoplasm. anteisopentadecanoyl-Diacylglycerol kinase (EC 2.7.1.107), encoded by WP_001279260.1 or OUG_RS04490. MetaNetX MNXR28714.
- 1,2-Diisoheptadecanoyl-sn-glycerol + ATP → ADP + H+ + 1,2-diisoheptadecanoyl-sn-glycerol 3-phosphate (15-methyl-hexadecanoyl, iso-C17) in the cytoplasm. isoheptadecanoyl-Diacylglycerol kinase (EC 2.7.1.107), encoded by OUG_RS04490 or WP_001279260.1. MetaNetX MNXR28710.
- 1,2-Diisohexadecanoyl-sn-glycerol + ATP → ADP + H+ + 1,2-diisohexadecanoyl-sn-glycerol 3-phosphate (14-methyl-pentadecanoyl, iso-C16) in the cytoplasm. isohexadecanoyl-Diacylglycerol kinase (EC 2.7.1.107), encoded by OUG_RS04490 or WP_001279260.1. MetaNetX MNXR28715.
- 1,2-Diisopentadecanoyl-sn-glycerol + ATP → ADP + H+ + 1,2-diisopentadecanoyl-sn-glycerol 3-phosphate (13-methyl-tetradecanoyl, iso-C15) in the cytoplasm. isopentadecanoyl-Diacylglycerol kinase (EC 2.7.1.107), encoded by WP_001279260.1 or OUG_RS04490. MetaNetX MNXR28713.
- 1,2-Diisotetradecanoyl-sn-glycerol + ATP → ADP + H+ + 1,2-diisotetradecanoyl-sn-glycerol 3-phosphate (12-methyl-tridecanoyl, iso-C14) in the cytoplasm. isotetradecanoyl-Diacylglycerol kinase (EC 2.7.1.107), encoded by WP_001279260.1 or OUG_RS04490. MetaNetX MNXR28712.
- N-methylethanolaminium phosphate(1-) + CTP + H+ ⇌ CDP-N-methylethanolamine + Diphosphate in the cytoplasm. CTP:N-methylethanolamine-phosphate cytidylyltransferase, encoded by OUG_RS05560.
- CTP + O-phosphonatoethanaminium(1-) + H+ → CDP-ethanolamine(1-) + Diphosphate in the cytoplasm. Phosphoethanolamine Cytidyltransferase (EC 2.7.7.14), encoded by OUG_RS09760. Rhea 24595; KEGG R02038; MetaNetX MNXR102498.
- 1-alkyl 2-acylglycerol + CDP-ethanolamine(1-) + H+ → 1-alkyl 2-acylglycerol 3-phosphoethanolamine + CMP + H2O in the cytoplasm. Alkyl Acylglycerol Phosphoethanolamine Transferase, encoded by OUG_RS03530 or WP_000967113.1.